Cardiolipin Biosynthesis CL(20:4(5Z,8Z,11Z,14Z)/16:0/22:5(7Z,10Z,13Z,16Z,19Z)/22:5(4Z,7Z,10Z,13Z,16Z)) (SMP0072005, PW073021)

Organism: Mus musculus
Category: Metabolic

Description
Cardiolipin (CL) is an important component of the inner mitochondrial membrane where it constitutes about 20% of the total lipid composition. It is essential for the optimal function of numerous enzymes that are involved in mitochondrial energy metabolism (Wikipedia). Cardiolipin biosynthesis occurs mainly in the mitochondria, but there also exists an alternative synthesis route for CDP-diacylglycerol that takes place in the endoplasmic reticulum. This second route may supplement this pathway. All membrane-localized enzymes are coloured dark green in the image. First, dihydroxyacetone phosphate (or glycerone phosphate) from glycolysis is used by the cytosolic enzyme glycerol-3-phosphate dehydrogenase [NAD(+)] to synthesize sn-glycerol 3-phosphate. Second, the mitochondrial outer membrane enzyme glycerol-3-phosphate acyltransferase esterifies an acyl-group to the sn-1 position of sn-glycerol 3-phosphate to form 1-acyl-sn-glycerol 3-phosphate (lysophosphatidic acid or LPA). Third, the enzyme 1-acyl-sn-glycerol-3-phosphate acyltransferase converts LPA into phosphatidic acid (PA or 1,2-diacyl-sn-glycerol 3-phosphate) by esterifying an acyl-group to the sn-2 position of the glycerol backbone. PA is then transferred to the inner mitochondrial membrane to continue cardiolipin synthesis. Fourth, magnesium-dependent phosphatidate cytidylyltransferase catalyzes the conversion of PA into CDP-diacylglycerol. Fifth, CDP-diacylglycerol--glycerol-3-phosphate 3-phosphatidyltransferase synthesizes phosphatidylglycerophosphate (PGP). Sixth, phosphatidylglycerophosphatase and protein-tyrosine phosphatase dephosphorylates PGP to form phosphatidylglycerol (PG). Last, cardiolipin synthase catalyzes the synthesis of cardiolipin by transferring a phosphatidyl group from a second CDP-diacylglycerol to PG. It requires a divalent metal cation cofactor.

Steps
1. NADH + Dihydroxyacetone phosphate + Hydrogen Ion => NAD + Glycerol 3-phosphate; enzyme: Glycerol-3-phosphate dehydrogenase [NAD(+)], cytoplasmic (Gpd1)
2. Arachidonyl-CoA + Glycerol 3-phosphate => Coenzyme A + LPA(20:4(5Z,8Z,11Z,14Z)/0:0); enzyme: Glycerol-3-phosphate acyltransferase 1, mitochondrial (Gpam)
3. LPA(20:4(5Z,8Z,11Z,14Z)/0:0) + Palmityl-CoA => Coenzyme A + PA(20:4(5Z,8Z,11Z,14Z)/16:0); enzyme: 1-acyl-sn-glycerol-3-phosphate acyltransferase epsilon (Agpat5)
4. Transport: PA(20:4(5Z,8Z,11Z,14Z)/16:0) [Mitochondrial Outer Membrane] => PA(20:4(5Z,8Z,11Z,14Z)/16:0) [Mitochondrial Inner Membrane]
5. Cytidine triphosphate + PA(20:4(5Z,8Z,11Z,14Z)/16:0) => Pyrophosphate + CDP-DG(20:4(5Z,8Z,11Z,14Z)/16:0); enzyme: Phosphatidate cytidylyltransferase 2 (Cds2); EC 2.7.7.41
6. Glycerol 3-phosphate + CDP-DG(20:4(5Z,8Z,11Z,14Z)/16:0) => Cytidine monophosphate + PGP(20:4(5Z,8Z,11Z,14Z)/16:0); enzyme: CDP-diacylglycerol--glycerol-3-phosphate 3-phosphatidyltransferase, mitochondrial (Pgs1); EC 2.7.8.5
7. Water + PGP(20:4(5Z,8Z,11Z,14Z)/16:0) => PG(20:4(5Z,8Z,11Z,14Z)/16:0) + Phosphate; enzyme: Phosphatidylglycerophosphatase and protein-tyrosine phosphatase 1 (Ptpmt1)
8. PG(20:4(5Z,8Z,11Z,14Z)/16:0) + CDP-DG(22:5(7Z,10Z,13Z,16Z,19Z)/22:5(4Z,7Z,10Z,13Z,16Z)) => CL(20:4(5Z,8Z,11Z,14Z)/16:0/22:5(7Z,10Z,13Z,16Z,19Z)/22:5(4Z,7Z,10Z,13Z,16Z)) + Cytidine monophosphate; enzyme: Cardiolipin synthase (CMP-forming) (Crls1)

Linked pathways
Glycolysis via Dihydroxyacetone phosphate

Proteins
Glycerol-3-phosphate acyltransferase 1, mitochondrial (Gpam, Q61586); Phosphatidylglycerophosphatase and protein-tyrosine phosphatase 1 (Ptpmt1, Q66GT5); CDP-diacylglycerol--glycerol-3-phosphate 3-phosphatidyltransferase, mitochondrial (Pgs1, Q8BHF7); Phosphatidate cytidylyltransferase 2 (Cds2, Q99L43); 1-acyl-sn-glycerol-3-phosphate acyltransferase epsilon (Agpat5, Q9D1E8); Cardiolipin synthase (CMP-forming) (Crls1, Q80ZM8); Glycerol-3-phosphate dehydrogenase [NAD(+)], cytoplasmic (Gpd1, P13707)

Metabolites
Arachidonyl-CoA; CDP-DG(20:4(5Z,8Z,11Z,14Z)/16:0); CDP-DG(22:5(7Z,10Z,13Z,16Z,19Z)/22:5(4Z,7Z,10Z,13Z,16Z)); CL(20:4(5Z,8Z,11Z,14Z)/16:0/22:5(7Z,10Z,13Z,16Z,19Z)/22:5(4Z,7Z,10Z,13Z,16Z)); Coenzyme A; Cytidine monophosphate; Cytidine triphosphate; Dihydroxyacetone phosphate; Glycerol 3-phosphate; Hydrogen Ion; LPA(20:4(5Z,8Z,11Z,14Z)/0:0); NAD; NADH; PA(20:4(5Z,8Z,11Z,14Z)/16:0); PG(20:4(5Z,8Z,11Z,14Z)/16:0); PGP(20:4(5Z,8Z,11Z,14Z)/16:0); Palmityl-CoA; Phosphate; Pyrophosphate; Water